Path2Models BMID000000141036: Naphthalene degradation
Organism: Nocardia cyriacigeorgica (strain GUH-2)
2 reactions and 4 genes.
The model assigns no subsystems; reactions are grouped by the KEGG pathway of their KEGG reaction, so a group may be only a fragment of its pathway. Arrows are two-way because the pipeline did not curate directions.

reaction | equation | compartment | EC | gene rule | PMID
MNXR16994_i: 1-hydroxymethylnaphthalene:NAD+ oxidoreductase | H(+) + NADH(2-) + 1-naphthaldehyde ⇌ (1-naphthyl)methanol + NAD(+) | intracellular | 1.1.1.1 | NOCYR_1654 or NOCYR_2743 or NOCYR_2925 or NOCYR_3015 | -
MNXR12173_i: (2-naphthyl)methanol:NAD+ oxidoreductase | H(+) + NADH(2-) + 2-naphthaldehyde ⇌ (2-naphthyl)methanol + NAD(+) | intracellular | 1.1.1.1, 1.1.1.90 | NOCYR_1654 or NOCYR_2743 or NOCYR_2925 or NOCYR_3015 | -

Genes: NOCYR_1654, NOCYR_2743, NOCYR_2925, NOCYR_3015